Fatty acid biosynthesis (odd-chain) in Homo sapiens
Subsystem of model_modified (SysBioChalmers/EnzymeConstrained_humanModels), a genome-scale metabolic model of Homo sapiens. It holds 29 reactions and 1 gene.

reaction | equation | compartment | EC | gene rule | PMID
HMR_2227 | [ACP] + propanoyl-CoA -> CoA + propanoyl-[ACP] | cytosol | 2.3.1.85 | FASN | -
HMR_2228 | H+ + malonyl-[ACP] + propanoyl-[ACP] -> [ACP] + 3-oxopentanoyl-[ACP] + CO2 | cytosol | 2.3.1.85 | FASN | -
HMR_2229 | 3-oxopentanoyl-[ACP] + H+ + NADPH -> 3-hydroxypentanoyl-[ACP] + NADP+ | cytosol | 2.3.1.85 | FASN | -
HMR_2230 | 3-hydroxypentanoyl-[ACP] -> (2E)-pentenoyl-[ACP] + H2O | cytosol | 2.3.1.85 | FASN | -
HMR_2231 | (2E)-pentenoyl-[ACP] + H+ + NADPH -> NADP+ + pentanoyl-[ACP] | cytosol | 2.3.1.85 | FASN | -
HMR_2232 | H+ + malonyl-[ACP] + pentanoyl-[ACP] -> [ACP] + 3-oxoheptanoyl-[ACP] + CO2 | cytosol | 2.3.1.85 | FASN | -
HMR_2233 | 3-oxoheptanoyl-[ACP] + H+ + NADPH -> 3-hydroxyheptanoyl-[ACP] + NADP+ | cytosol | 2.3.1.85 | FASN | -
HMR_2234 | 3-hydroxyheptanoyl-[ACP] -> (2E)-heptenoyl-[ACP] + H2O | cytosol | 2.3.1.85 | FASN | -
HMR_2235 | (2E)-heptenoyl-[ACP] + H+ + NADPH -> heptanoyl-[ACP] + NADP+ | cytosol | 2.3.1.85 | FASN | -
HMR_2236 | H+ + heptanoyl-[ACP] + malonyl-[ACP] -> [ACP] + 3-oxononanoyl-[ACP] + CO2 | cytosol | 2.3.1.85 | FASN | -
HMR_2237 | 3-oxononanoyl-[ACP] + H+ + NADPH -> 3-hydroxynonanoyl-[ACP] + NADP+ | cytosol | 2.3.1.85 | FASN | -
HMR_2238 | 3-hydroxynonanoyl-[ACP] -> (2E)-nonenoyl-[ACP] + H2O | cytosol | 2.3.1.85 | FASN | -
HMR_2239 | (2E)-nonenoyl-[ACP] + H+ + NADPH -> NADP+ + nonanoyl-[ACP] | cytosol | 2.3.1.85 | FASN | -
HMR_2240 | H+ + malonyl-[ACP] + nonanoyl-[ACP] -> [ACP] + 3-oxoundecanoyl-[ACP] + CO2 | cytosol | 2.3.1.85 | FASN | -
HMR_2241 | 3-oxoundecanoyl-[ACP] + H+ + NADPH -> 3-hydroxyundecanoyl-[ACP] + NADP+ | cytosol | 2.3.1.85 | FASN | -
HMR_2242 | 3-hydroxyundecanoyl-[ACP] -> (2E)-undecenoyl-[ACP] + H2O | cytosol | 2.3.1.85 | FASN | -
HMR_2243 | (2E)-undecenoyl-[ACP] + H+ + NADPH -> NADP+ + undecanoyl-[ACP] | cytosol | 2.3.1.85 | FASN | -
HMR_2244 | H+ + malonyl-[ACP] + undecanoyl-[ACP] -> [ACP] + 3-oxotridecanoyl-[ACP] + CO2 | cytosol | 2.3.1.85 | FASN | -
HMR_2245 | 3-oxotridecanoyl-[ACP] + H+ + NADPH -> 3-hydroxytridecanoyl-[ACP] + NADP+ | cytosol | 2.3.1.85 | FASN | -
HMR_2246 | 3-hydroxytridecanoyl-[ACP] -> (2E)-tridecenoyl-[ACP] + H2O | cytosol | 2.3.1.85 | FASN | -
HMR_2247 | (2E)-tridecenoyl-[ACP] + H+ + NADPH -> NADP+ + tridecanoyl-[ACP] | cytosol | 2.3.1.85 | FASN | -
HMR_2249 | H+ + malonyl-[ACP] + tridecanoyl-[ACP] -> [ACP] + 3-oxopentadecanoyl-[ACP] + CO2 | cytosol | 2.3.1.85 | FASN | -
HMR_2250 | 3-oxopentadecanoyl-[ACP] + H+ + NADPH -> 3-hydroxypentadecanoyl-[ACP] + NADP+ | cytosol | 2.3.1.85 | FASN | -
HMR_2251 | 3-hydroxypentadecanoyl-[ACP] -> (2E)-pentadecenoyl-[ACP] + H2O | cytosol | 2.3.1.85 | FASN | -
HMR_2252 | (2E)-pentadecenoyl-[ACP] + H+ + NADPH -> NADP+ + pentadecanoyl-[ACP] | cytosol | 2.3.1.85 | FASN | -
HMR_2254 | H+ + malonyl-[ACP] + pentadecanoyl-[ACP] -> [ACP] + 3-oxoheptadecanoyl-[ACP] + CO2 | cytosol | 2.3.1.85 | FASN | -
HMR_2255 | 3-oxoheptadecanoyl-[ACP] + H+ + NADPH -> 3-hydroxyheptadecanoyl-[ACP] + NADP+ | cytosol | 2.3.1.85 | FASN | -
HMR_2256 | 3-hydroxyheptadecanoyl-[ACP] -> (2E)-heptadecenoyl-[ACP] + H2O | cytosol | 2.3.1.85 | FASN | -
HMR_2257 | (2E)-heptadecenoyl-[ACP] + H+ + NADPH -> heptadecanoyl-[ACP] + NADP+ | cytosol | 2.3.1.85 | FASN | -